435590.9.PATRIC.KEGGprot.bhi (csbl/cdifficile_diet_interactions): Lipopolysaccharide biosynthesis
Organism: an organism or community that the file does not name
16 reactions and 21 genes.
The model file names no subsystems; reactions are grouped by the subsystem or pathway that their identifiers have in BiGG, VMH, KEGG or MetaCyc, so a group may be only a fragment of its pathway.
Gene identifiers with a prefix, such as bvu:BVU_3582, appear to be sequence matches in KEGG and can belong to other species.

- D-Arabinose5-phosphate + H2O + Phosphoenolpyruvate => 3-Deoxy-D-manno-octulosonate8-phosphate + Phosphate in the cytosol. 2-Dehydro-3-deoxy-D-octonate-8-phosphate (EC 2.5.1.55, 4.1.2.16), encoded by bvu:BVU_3582.
- H2O + 3-Deoxy-D-manno-octulosonate8-phosphate => Phosphate + KDO in the cytosol. 3-Deoxy-Manno-Octulosonate-8-Phosphatase (EC 3.1.3.45), encoded by era:ERE_05920 or bvu:BVU_2497.
- KDO + CTP => CMP-KDO + PPi + H+ in the cytosol. CTP:3-deoxy-D-manno-octulosonate cytidylyltransferase (EC 2.7.7.38), encoded by bvu:BVU_4037 or lyj:FKV23_08795 or bvu:BVU_3328.
- KDO-lipid IV(A) + CMP-KDO <=> kdo2-lipid iva + CMP + H+ in the cytosol. Cmp-3-Deoxy-D-Manno-Oct-2-Ulosonate:(Kdo)-Lipid Iva 3-Deoxy-D-Manno-Oct-2-Ulosonate Transferase (EC 2.4.99.13), encoded by bvu:BVU_1476.
- kdo2-lipid iva + Dodecanoyl-ACP <=> Lauroyl-KDO2-lipid IV(A) + ACP in the cytosol. LAUROYLACYLTRAN-RXN (EC 2.3.1.-, 2.3.1.241), encoded by gme:Gmet_1688 or bvu:BVU_1062.
- kdo2-lipid a + ACP <=> Myristoyl-ACP + Lauroyl-KDO2-lipid IV(A) in the cytosol. Endotoxin Synthesis (myristoyl transferase) (EC 2.3.1.-), encoded by btrh:F543_17070.
- HMA + UDP-N-acetylglucosamine + H+ <=> UDP-3-O-(beta-hydroxymyristoyl)-N-acetylglucosamine + ACP in the cytosol. (R)-3-Hydroxytetradecanoly-[Acyl-Carrier-Protein]:Udp-N-Acetyl-Glucosamine 3-O-(3-Hydroxytetradecanoyl)Transferase (EC 2.3.1.129), encoded by bvu:BVU_0099 or bvu:BVU_0241.
- H2O + UDP-3-O-(beta-hydroxymyristoyl)-N-acetylglucosamine <=> UDP-3-O-(beta-hydroxymyristoyl)-D-glucosamine + Acetate in the cytosol. LpxC deacetylase (EC 3.5.1.108), encoded by bvu:BVU_0098.
- UDP-2,3-bis(3-hydroxytetradecanoyl)glucosamine + ACP <=> UDP-3-O-(beta-hydroxymyristoyl)-D-glucosamine + HMA in the cytosol. (3R)-3-Hydroxymyristoyl-[Acyl-Carrier Protein]:Udp-3-O-[(3R)-3-Hydroxymyristoyl]-Alpha-D-Glucosamine N-Acetyltransferase (EC 2.3.1.191), encoded by bvu:BVU_0097.
- Lipid IV(A) + CMP-KDO <=> KDO-lipid IV(A) + CMP + H+ in the cytosol. Cmp-3-Deoxy-D-Manno-Oct-2-Ulosonate:Lipid Iva 3-Deoxy-D-Manno-Oct-2-Ulosonate Transferase (EC 2.4.99.12), encoded by bvu:BVU_1476.
- ATP + KDO-lipid IV(A) <=> 4-O-Phospho-alpha-Kdo-(2->6)-lipid IVA + ADP + H+ in the cytosol. Atp:(Kdo)-Lipid Iva 3-Deoxy-Alpha-D-Manno-Oct-2-Ulopyranose 4-Phosphotransferase (EC 2.7.1.166), encoded by pca:Pcar_1269.
- H2O + UDP-2,3-bis(3-hydroxytetradecanoyl)glucosamine => 2 H+ + UMP + Lipid X in the cytosol. Udp-2,3-Diacylglucosamine Pyrophosphatase (EC 3.6.1.54), encoded by bvu:BVU_0525 or caby:Cabys_270.
- UDP-2,3-bis(3-hydroxytetradecanoyl)glucosamine + Lipid X <=> Lipid A disaccharide + UDP in the cytosol. Udp-2,3-Bis(3-Hydroxytetradecanoyl)Glucosamine:2,3-Bis-(3-Hydroxytetradecanoyl)-Alpha-D-Glucosaminyl-1-Phosphate 2,3-Bis(3-Hydroxytetradecanoyl)-Glucosaminyltransferase (EC 2.4.1.182), encoded by bacc:BRDCF_p905 or bvu:BVU_1917.
- ATP + Lipid A disaccharide <=> ADP + H+ + Lipid IV(A) in the cytosol. Lipid-A 4'-Kinase (EC 2.7.1.130), encoded by bvu:BVU_1603.
- D-Glycero-D-manno-heptose1-phosphate + ATP => ADP-D-glycero-D-manno-heptose + PPi in the cytosol. D-glycero-D-manno-hepose 1-phosphate adenyltransferase (EC 2.7.7.70), encoded by daq:DAQ1742_03570.
- D-Glycero-D-manno-heptose7-phosphate + ATP <=> D-Glycero-D-manno-heptose1-7-bisphosphate + ADP + H+ in the cytosol. D-glycero-D-manno-heptose 7-phosphate kinase (EC 2.7.1.167), encoded by daq:DAQ1742_03570.